Lysine biosynthesis in an organism or community that the file does not name
Subsystem of Model Exported from COBRA Toolbox (emilpaulitz/PCM), a genome-scale metabolic model of an organism or community that the file does not name. It holds 8 reactions and 8 genes.

1. ATP:L-aspartate 4-phosphotransferase, EC 2.7.2.4
   Adenosine 5-triphosphate + Aspartate → Adenosine 5-diphosphate + Aspartyl-4-phosphate  (chloroplast)
   Genes: ATSah_0_1G37900 or ATSah_0_3G11090 or ATSah_0_4G27750 or ATSah_0_5G21110

2. L-Aspartate-4-semialdehyde:NADP+ oxidoreductase (phosphorylating), EC 1.2.1.11
   NADP+ + Orthophosphate + Aspartate 4-semialdehyde ⇌ NADPH + H+, proton + Aspartyl-4-phosphate  (chloroplast)

3. L-Homoserine:NAD+ oxidoreductase, EC 1.1.1.3
   NAD+ + Homoserine ⇌ NADH + H+, proton + Aspartate 4-semialdehyde  (chloroplast)
   Genes: ATSah_0_1G37900 or ATSah_0_4G27750

4. L-homoserine:NADP+ oxidoreductase, EC 1.1.1.3
   NADP+ + Homoserine ⇌ NADPH + H+, proton + Aspartate 4-semialdehyde  (chloroplast)
   Genes: ATSah_0_1G37900 or ATSah_0_4G27750

5. 2,3,4,5-tetrahydrodipicolinate:NAD+ 4-oxidoreductase, EC 1.17.1.8
   H2O, water + NAD+ + 2,3,4,5-Tetrahydrodipicolinate ⇌ NADH + H+, proton + (2S,4S)-4-Hydroxy-2,3,4,5-tetrahydrodipicolinate  (chloroplast)
   Genes: ATSah_0_2G44230 or ATSah_0_3G54810

6. 2,3,4,5-tetrahydrodipicolinate:NADP+ 4-oxidoreductase, EC 1.17.1.8
   H2O, water + NADP+ + 2,3,4,5-Tetrahydrodipicolinate ⇌ NADPH + H+, proton + (2S,4S)-4-Hydroxy-2,3,4,5-tetrahydrodipicolinate  (chloroplast)
   Genes: ATSah_0_2G44230 or ATSah_0_3G54810

7. LL-2,6-diaminoheptanedioate:2-oxoglutarate aminotransferase, EC 2.6.1.83
   alpha-Ketoglutarate, 2-Oxoglutarate + Diaminopimelate ⇌ H2O, water + Glutamate + H+, proton + 2,3,4,5-Tetrahydrodipicolinate  (chloroplast)
   Genes: ATSah_0_4G41980

8. LL-2,6-Diaminoheptanedioate 2-epimerase, EC 5.1.1.7
   Diaminopimelate ⇌ meso-Diaminopimelate  (chloroplast)
   Genes: ATSah_0_3G48870